metaCycRxns (SysBioChalmers/RAVEN): thiazole biosynthesis II (aerobic bacteria)
Organism: an organism or community that the file does not name
7 reactions.

1. 1-Deoxy-D-xylulose-5-phosphate pyruvate-lyase (carboxylating), EC 2.2.1.7
   Glyceraldehyde3-phosphate + H+ + Pyruvate => CO2 + 1-deoxy-D-xylulose5-phosphate

2. thiazole synthase, EC 2.8.1.10
   Iminoglycine + 1-deoxy-D-xylulose5-phosphate + C-terminal Gly-NH-CH(2)-C(O)SH residue => (2R,5Z)-4-methyl-5-[2-(phosphonatooxy)ethylidene]-2,5-dihydro-1,3-thiazole-2-carboxylate + C-terminal Gly-Gly residue + 2 H2O
   Evidence: PMID 14567704

3. 2-(2-carboxy-4-methylthiazol-5-yl)ethyl phosphate isomerase, EC 5.3.99.10
   (2R,5Z)-4-methyl-5-[2-(phosphonatooxy)ethylidene]-2,5-dihydro-1,3-thiazole-2-carboxylate => 2-(2-Carboxy-4-methylthiazol-5-yl)ethyl phosphate
   Evidence: PMID 21534620

4. ATP:[ThiS] adenylyltransferase, EC 2.7.7.73
   ATP + H+ + C-terminal Gly-Gly residue => Adenylated-ThiS-Proteins + PPi

5. RXN-12621
   Adenylated-ThiS-Proteins + A(H2) + C15812 => AMP + an oxidized electron carrier + -Cys- + 2 H+ + C-terminal Gly-NH-CH(2)-C(O)SH residue

6. IscS
   L-Cysteine + -Cys- => L-Alanine + C15812

7. glycine oxidase
   Glycine + O2 => Iminoglycine + H2O2 + H+
   Evidence: PMID 11744710, 9827558